Group IIE secretory phospholipase A2 (gene PLA2G2E, UniProt Q9NZK7, HMDBP00065, locus 1p36.13); also called GIIE sPLA2, Phosphatidylcholine 2-acylhydrolase 2E, sPLA2-IIE (part 4 of 11)

Organism: Homo sapiens

Associated metabolites
PC(14:0/PGD2); PC(14:0/PGE1); PC(14:0/PGE2); PC(14:0/PGF1alpha); PC(14:0/PGF2alpha); PC(14:0/PGJ2); PC(14:0/TXB2); PC(14:1(9Z)/18:1(12Z)-2OH(9,10)); PC(14:1(9Z)/18:1(12Z)-O(9S,10R)); PC(14:1(9Z)/18:1(9Z)-O(12,13)); PC(14:1(9Z)/18:2(10E,12Z)+=O(9)); PC(14:1(9Z)/18:2(9Z,11E)+=O(13)); PC(14:1(9Z)/18:3(10,12,15)-OH(9)); PC(14:1(9Z)/18:3(9,11,15)-OH(13)); PC(14:1(9Z)/20:3(5Z,11Z,14Z)-O(8,9)); PC(14:1(9Z)/20:3(5Z,8Z,11Z)-O(14R,15S)); PC(14:1(9Z)/20:3(5Z,8Z,14Z)-O(11S,12R)); PC(14:1(9Z)/20:3(6,8,11)-OH(5)); PC(14:1(9Z)/20:3(8Z,11Z,14Z)-2OH(5,6)); PC(14:1(9Z)/20:3(8Z,11Z,14Z)-O(5,6)); PC(14:1(9Z)/20:4(5E,8Z,12Z,14Z)-OH(11R)); PC(14:1(9Z)/20:4(5Z,7E,11Z,14Z)-OH(9)); PC(14:1(9Z)/20:4(5Z,8Z,10E,14Z)-OH(12S)); PC(14:1(9Z)/20:4(5Z,8Z,11Z,13E)+=O(15)); PC(14:1(9Z)/20:4(5Z,8Z,11Z,13E)-OH(15S)); PC(14:1(9Z)/20:4(5Z,8Z,11Z,14Z)-OH(16R)); PC(14:1(9Z)/20:4(5Z,8Z,11Z,14Z)-OH(17)); PC(14:1(9Z)/20:4(5Z,8Z,11Z,14Z)-OH(18R)); PC(14:1(9Z)/20:4(5Z,8Z,11Z,14Z)-OH(19S)); PC(14:1(9Z)/20:4(5Z,8Z,11Z,14Z)-OH(20)); PC(14:1(9Z)/20:4(6E,8Z,11Z,13E)-2OH(5S,15S)); PC(14:1(9Z)/20:4(6E,8Z,11Z,14Z)+=O(5)); PC(14:1(9Z)/20:4(6E,8Z,11Z,14Z)-OH(5S)); PC(14:1(9Z)/20:4(6Z,8E,10E,14Z)-2OH(5S,12R)); PC(14:1(9Z)/20:4(7E,9E,11Z,13E)-3OH(5S,6R,15S)); PC(14:1(9Z)/20:4(8Z,11Z,14Z,17Z)-2OH(5S,6R)); PC(14:1(9Z)/20:5(5Z,8Z,10E,14Z,17Z)-OH(12)); PC(14:1(9Z)/20:5(5Z,8Z,11Z,14Z,16E)-OH(18)); PC(14:1(9Z)/20:5(5Z,8Z,11Z,14Z,16E)-OH(18R)); PC(14:1(9Z)/20:5(6E,8Z,11Z,14Z,17Z)-OH(5)); PC(14:1(9Z)/20:5(7Z,9Z,11E,13E,17Z)-3OH(5,6,15)); PC(14:1(9Z)/22:5(4Z,7Z,10Z,13Z,19Z)-O(16,17)); PC(14:1(9Z)/22:6(4Z,7Z,10Z,12E,16Z,19Z)-OH(14)); PC(14:1(9Z)/22:6(4Z,7Z,10Z,13E,15E,19Z)-OH(17)); PC(14:1(9Z)/22:6(4Z,7Z,11E,13Z,15E,19Z)-2OH(10S,17)); PC(14:1(9Z)/22:6(4Z,8Z,10Z,13Z,16Z,19Z)-OH(7)); PC(14:1(9Z)/22:6(5Z,7Z,10Z,13Z,16Z,19Z)-OH(4)); PC(14:1(9Z)/22:6(5Z,8E,10Z,13Z,15E,19Z)-2OH(7S, 17S)); PC(14:1(9Z)/5-iso PGF2VI); PC(14:1(9Z)/6 keto-PGF1alpha); PC(14:1(9Z)/LTE4); PC(14:1(9Z)/PGD1); PC(14:1(9Z)/PGD2); PC(14:1(9Z)/PGE1); PC(14:1(9Z)/PGE2); PC(14:1(9Z)/PGF1alpha); PC(14:1(9Z)/PGF2alpha); PC(14:1(9Z)/PGJ2); PC(14:1(9Z)/TXB2); PC(15:0/18:1(12Z)-2OH(9,10)); PC(15:0/18:1(12Z)-O(9S,10R)); PC(15:0/18:1(9Z)-O(12,13)); PC(15:0/18:2(10E,12Z)+=O(9)); PC(15:0/18:2(9Z,11E)+=O(13)); PC(15:0/18:3(10,12,15)-OH(9)); PC(15:0/18:3(9,11,15)-OH(13)); PC(15:0/20:3(5Z,11Z,14Z)-O(8,9)); PC(15:0/20:3(5Z,8Z,11Z)-O(14R,15S)); PC(15:0/20:3(5Z,8Z,14Z)-O(11S,12R)); PC(15:0/20:3(6,8,11)-OH(5)); PC(15:0/20:3(8Z,11Z,14Z)-2OH(5,6)); PC(15:0/20:3(8Z,11Z,14Z)-O(5,6)); PC(15:0/20:4(5E,8Z,12Z,14Z)-OH(11R)); PC(15:0/20:4(5Z,7E,11Z,14Z)-OH(9)); PC(15:0/20:4(5Z,8Z,10E,14Z)-OH(12S)); PC(15:0/20:4(5Z,8Z,11Z,13E)+=O(15)); PC(15:0/20:4(5Z,8Z,11Z,13E)-OH(15S)); PC(15:0/20:4(5Z,8Z,11Z,14Z)-OH(16R)); PC(15:0/20:4(5Z,8Z,11Z,14Z)-OH(17)); PC(15:0/20:4(5Z,8Z,11Z,14Z)-OH(18R)); PC(15:0/20:4(5Z,8Z,11Z,14Z)-OH(19S)); PC(15:0/20:4(5Z,8Z,11Z,14Z)-OH(20)); PC(15:0/20:4(6E,8Z,11Z,13E)-2OH(5S,15S)); PC(15:0/20:4(6E,8Z,11Z,14Z)+=O(5)); PC(15:0/20:4(6E,8Z,11Z,14Z)-OH(5S)); PC(15:0/20:4(6Z,8E,10E,14Z)-2OH(5S,12R)); PC(15:0/20:4(7E,9E,11Z,13E)-3OH(5S,6R,15S)); PC(15:0/20:4(8Z,11Z,14Z,17Z)-2OH(5S,6R)); PC(15:0/20:5(5Z,8Z,10E,14Z,17Z)-OH(12)); PC(15:0/20:5(5Z,8Z,11Z,14Z,16E)-OH(18)); PC(15:0/20:5(5Z,8Z,11Z,14Z,16E)-OH(18R)); PC(15:0/20:5(6E,8Z,11Z,14Z,17Z)-OH(5)); PC(15:0/20:5(7Z,9Z,11E,13E,17Z)-3OH(5,6,15)); PC(15:0/22:5(4Z,7Z,10Z,13Z,19Z)-O(16,17)); PC(15:0/22:6(4Z,7Z,10Z,12E,16Z,19Z)-OH(14)); PC(15:0/22:6(4Z,7Z,10Z,13E,15E,19Z)-OH(17)); PC(15:0/22:6(4Z,7Z,11E,13Z,15E,19Z)-2OH(10S,17)); PC(15:0/22:6(4Z,8Z,10Z,13Z,16Z,19Z)-OH(7)); PC(15:0/22:6(5Z,7Z,10Z,13Z,16Z,19Z)-OH(4)); PC(15:0/22:6(5Z,8E,10Z,13Z,15E,19Z)-2OH(7S, 17S)); PC(15:0/5-iso PGF2VI); PC(15:0/6 keto-PGF1alpha); PC(15:0/LTE4); PC(15:0/PGD1); PC(15:0/PGD2); PC(15:0/PGE1); PC(15:0/PGE2); PC(15:0/PGF1alpha); PC(15:0/PGF2alpha); PC(15:0/PGJ2); PC(15:0/TXB2); PC(16:0/18:1(12Z)-2OH(9,10)); PC(16:0/18:1(12Z)-O(9S,10R)); PC(16:0/18:1(9Z)-O(12,13)); PC(16:0/18:2(10E,12Z)+=O(9)); PC(16:0/18:2(9Z,11E)+=O(13)); PC(16:0/18:3(10,12,15)-OH(9)); PC(16:0/18:3(9,11,15)-OH(13)); PC(16:0/19:0); PC(16:0/20:3(5Z,11Z,14Z)-O(8,9)); PC(16:0/20:3(5Z,8Z,11Z)-O(14R,15S)); PC(16:0/20:3(5Z,8Z,14Z)-O(11S,12R)); PC(16:0/20:3(6,8,11)-OH(5)); PC(16:0/20:3(8Z,11Z,14Z)-2OH(5,6)); PC(16:0/20:3(8Z,11Z,14Z)-O(5,6)); PC(16:0/20:4(5E,8Z,12Z,14Z)-OH(11R)); PC(16:0/20:4(5Z,7E,11Z,14Z)-OH(9)); PC(16:0/20:4(5Z,8Z,10E,14Z)-OH(12S)); PC(16:0/20:4(5Z,8Z,11Z,13E)+=O(15)); PC(16:0/20:4(5Z,8Z,11Z,13E)-OH(15S)); PC(16:0/20:4(5Z,8Z,11Z,14Z)-OH(16R)); PC(16:0/20:4(5Z,8Z,11Z,14Z)-OH(17)); PC(16:0/20:4(5Z,8Z,11Z,14Z)-OH(18R)); PC(16:0/20:4(5Z,8Z,11Z,14Z)-OH(19S)); PC(16:0/20:4(5Z,8Z,11Z,14Z)-OH(20)); PC(16:0/20:4(6E,8Z,11Z,13E)-2OH(5S,15S)); PC(16:0/20:4(6E,8Z,11Z,14Z)+=O(5)); PC(16:0/20:4(6E,8Z,11Z,14Z)-OH(5S)); PC(16:0/20:4(6Z,8E,10E,14Z)-2OH(5S,12R)); PC(16:0/20:4(7E,9E,11Z,13E)-3OH(5S,6R,15S)); PC(16:0/20:4(8Z,11Z,14Z,17Z)-2OH(5S,6R)); PC(16:0/20:5(5Z,8Z,10E,14Z,17Z)-OH(12)); PC(16:0/20:5(5Z,8Z,11Z,14Z,16E)-OH(18)); PC(16:0/20:5(5Z,8Z,11Z,14Z,16E)-OH(18R)); PC(16:0/20:5(6E,8Z,11Z,14Z,17Z)-OH(5)); PC(16:0/20:5(7Z,9Z,11E,13E,17Z)-3OH(5,6,15)); PC(16:0/22:5(4Z,7Z,10Z,13Z,19Z)-O(16,17)); PC(16:0/22:6(4Z,7Z,10Z,12E,16Z,19Z)-OH(14)); PC(16:0/22:6(4Z,7Z,10Z,13E,15E,19Z)-OH(17)); PC(16:0/22:6(4Z,7Z,11E,13Z,15E,19Z)-2OH(10S,17)); PC(16:0/22:6(4Z,8Z,10Z,13Z,16Z,19Z)-OH(7)); PC(16:0/22:6(5Z,7Z,10Z,13Z,16Z,19Z)-OH(4)); PC(16:0/22:6(5Z,8E,10Z,13Z,15E,19Z)-2OH(7S, 17S)); PC(16:0/5-iso PGF2VI); PC(16:0/6 keto-PGF1alpha); PC(16:0/LTE4); PC(16:0/PGD1); PC(16:0/PGD2); PC(16:0/PGE1); PC(16:0/PGE2); PC(16:0/PGF1alpha); PC(16:0/PGF2alpha); PC(16:0/PGJ2); PC(16:0/TXB2); PC(16:0p/22:6); PC(16:1(9E)/0:0); PC(16:1(9Z)/17:0); PC(16:1(9Z)/18:1(12Z)-2OH(9,10)); PC(16:1(9Z)/18:1(12Z)-O(9S,10R)); PC(16:1(9Z)/18:1(9Z)-O(12,13)); PC(16:1(9Z)/18:2(10E,12Z)+=O(9)); PC(16:1(9Z)/18:2(9Z,11E)+=O(13)); PC(16:1(9Z)/18:3(10,12,15)-OH(9)); PC(16:1(9Z)/18:3(9,11,15)-OH(13)); PC(16:1(9Z)/20:3(5Z,11Z,14Z)-O(8,9)); PC(16:1(9Z)/20:3(5Z,8Z,11Z)-O(14R,15S)); PC(16:1(9Z)/20:3(5Z,8Z,14Z)-O(11S,12R)); PC(16:1(9Z)/20:3(6,8,11)-OH(5)); PC(16:1(9Z)/20:3(8Z,11Z,14Z)-2OH(5,6)); PC(16:1(9Z)/20:3(8Z,11Z,14Z)-O(5,6)); PC(16:1(9Z)/20:4(5E,8Z,12Z,14Z)-OH(11R)); PC(16:1(9Z)/20:4(5Z,7E,11Z,14Z)-OH(9)); PC(16:1(9Z)/20:4(5Z,8Z,10E,14Z)-OH(12S)); PC(16:1(9Z)/20:4(5Z,8Z,11Z,13E)+=O(15)); PC(16:1(9Z)/20:4(5Z,8Z,11Z,13E)-OH(15S)); PC(16:1(9Z)/20:4(5Z,8Z,11Z,14Z)-OH(16R)); PC(16:1(9Z)/20:4(5Z,8Z,11Z,14Z)-OH(17)); PC(16:1(9Z)/20:4(5Z,8Z,11Z,14Z)-OH(18R)); PC(16:1(9Z)/20:4(5Z,8Z,11Z,14Z)-OH(19S)); PC(16:1(9Z)/20:4(5Z,8Z,11Z,14Z)-OH(20)); PC(16:1(9Z)/20:4(6E,8Z,11Z,13E)-2OH(5S,15S)); PC(16:1(9Z)/20:4(6E,8Z,11Z,14Z)+=O(5)); PC(16:1(9Z)/20:4(6E,8Z,11Z,14Z)-OH(5S)); PC(16:1(9Z)/20:4(6Z,8E,10E,14Z)-2OH(5S,12R)); PC(16:1(9Z)/20:4(7E,9E,11Z,13E)-3OH(5S,6R,15S)); PC(16:1(9Z)/20:4(8Z,11Z,14Z,17Z)-2OH(5S,6R)); PC(16:1(9Z)/20:5(5Z,8Z,10E,14Z,17Z)-OH(12)); PC(16:1(9Z)/20:5(5Z,8Z,11Z,14Z,16E)-OH(18)); PC(16:1(9Z)/20:5(5Z,8Z,11Z,14Z,16E)-OH(18R)); PC(16:1(9Z)/20:5(6E,8Z,11Z,14Z,17Z)-OH(5)); PC(16:1(9Z)/20:5(7Z,9Z,11E,13E,17Z)-3OH(5,6,15)); PC(16:1(9Z)/22:5(4Z,7Z,10Z,13Z,19Z)-O(16,17)); PC(16:1(9Z)/22:6(4Z,7Z,10Z,12E,16Z,19Z)-OH(14)); PC(16:1(9Z)/22:6(4Z,7Z,10Z,13E,15E,19Z)-OH(17)); PC(16:1(9Z)/22:6(4Z,7Z,11E,13Z,15E,19Z)-2OH(10S,17)); PC(16:1(9Z)/22:6(4Z,8Z,10Z,13Z,16Z,19Z)-OH(7)); PC(16:1(9Z)/22:6(5Z,7Z,10Z,13Z,16Z,19Z)-OH(4)); PC(16:1(9Z)/22:6(5Z,8E,10Z,13Z,15E,19Z)-2OH(7S, 17S)); PC(16:1(9Z)/5-iso PGF2VI); PC(16:1(9Z)/6 keto-PGF1alpha); PC(16:1(9Z)/LTE4); PC(16:1(9Z)/PGD1); PC(16:1(9Z)/PGD2); PC(16:1(9Z)/PGE1); PC(16:1(9Z)/PGE2); PC(16:1(9Z)/PGF1alpha); PC(16:1(9Z)/PGF2alpha); PC(16:1(9Z)/PGJ2); PC(16:1(9Z)/TXB2); PC(17:0/18:1(12Z)-2OH(9,10)); PC(17:0/18:1(12Z)-O(9S,10R)); PC(17:0/18:1(9Z)-O(12,13)); PC(17:0/18:2(10E,12Z)+=O(9)); PC(17:0/18:2(9Z,11E)+=O(13)); PC(17:0/18:3(10,12,15)-OH(9)); PC(17:0/18:3(9,11,15)-OH(13)); PC(17:0/20:3(5Z,11Z,14Z)-O(8,9)); PC(17:0/20:3(5Z,8Z,11Z)-O(14R,15S)); PC(17:0/20:3(5Z,8Z,14Z)-O(11S,12R)); PC(17:0/20:3(6,8,11)-OH(5)); PC(17:0/20:3(8Z,11Z,14Z)-2OH(5,6)); PC(17:0/20:3(8Z,11Z,14Z)-O(5,6)); PC(17:0/20:4(5E,8Z,12Z,14Z)-OH(11R)); PC(17:0/20:4(5Z,7E,11Z,14Z)-OH(9)); PC(17:0/20:4(5Z,8Z,10E,14Z)-OH(12S)); PC(17:0/20:4(5Z,8Z,11Z,13E)+=O(15)); PC(17:0/20:4(5Z,8Z,11Z,13E)-OH(15S)); PC(17:0/20:4(5Z,8Z,11Z,14Z)-OH(16R)); PC(17:0/20:4(5Z,8Z,11Z,14Z)-OH(17)); PC(17:0/20:4(5Z,8Z,11Z,14Z)-OH(18R)); PC(17:0/20:4(5Z,8Z,11Z,14Z)-OH(19S)); PC(17:0/20:4(5Z,8Z,11Z,14Z)-OH(20)); PC(17:0/20:4(6E,8Z,11Z,13E)-2OH(5S,15S)); PC(17:0/20:4(6E,8Z,11Z,14Z)+=O(5)); PC(17:0/20:4(6E,8Z,11Z,14Z)-OH(5S)); PC(17:0/20:4(6Z,8E,10E,14Z)-2OH(5S,12R)); PC(17:0/20:4(7E,9E,11Z,13E)-3OH(5S,6R,15S)); PC(17:0/20:4(8Z,11Z,14Z,17Z)-2OH(5S,6R)); PC(17:0/20:5(5Z,8Z,10E,14Z,17Z)-OH(12)); PC(17:0/20:5(5Z,8Z,11Z,14Z,16E)-OH(18)); PC(17:0/20:5(5Z,8Z,11Z,14Z,16E)-OH(18R)); PC(17:0/20:5(6E,8Z,11Z,14Z,17Z)-OH(5)); PC(17:0/20:5(7Z,9Z,11E,13E,17Z)-3OH(5,6,15)); PC(17:0/22:5(4Z,7Z,10Z,13Z,19Z)-O(16,17)); PC(17:0/22:6(4Z,7Z,10Z,12E,16Z,19Z)-OH(14)); PC(17:0/22:6(4Z,7Z,10Z,13E,15E,19Z)-OH(17)); PC(17:0/22:6(4Z,7Z,10Z,13Z,16Z,19Z)); PC(17:0/22:6(4Z,7Z,11E,13Z,15E,19Z)-2OH(10S,17)); PC(17:0/22:6(4Z,8Z,10Z,13Z,16Z,19Z)-OH(7)); PC(17:0/22:6(5Z,7Z,10Z,13Z,16Z,19Z)-OH(4)); PC(17:0/22:6(5Z,8E,10Z,13Z,15E,19Z)-2OH(7S, 17S)); PC(17:0/5-iso PGF2VI); PC(17:0/6 keto-PGF1alpha); PC(17:0/LTE4); PC(17:0/PGD1); PC(17:0/PGD2); PC(17:0/PGE1); PC(17:0/PGE2); PC(17:0/PGF1alpha); PC(17:0/PGF2alpha); PC(17:0/PGJ2); PC(17:0/TXB2); PC(17:2(9Z,12Z)/0:0); PC(17:2(9Z,12Z)/22:4(7Z,10Z,13Z,16Z)); PC(18:0/18:1(12Z)-2OH(9,10)); PC(18:0/18:1(12Z)-O(9S,10R)); PC(18:0/18:1(9Z)-O(12,13)); PC(18:0/18:2(10E,12Z)+=O(9)); PC(18:0/18:2(9Z,11E)+=O(13)); PC(18:0/18:3(10,12,15)-OH(9)); PC(18:0/18:3(9,11,15)-OH(13)); PC(18:0/20:3(5Z,11Z,14Z)-O(8,9)); PC(18:0/20:3(5Z,8Z,11Z)-O(14R,15S)); PC(18:0/20:3(5Z,8Z,14Z)-O(11S,12R)); PC(18:0/20:3(6,8,11)-OH(5)); PC(18:0/20:3(8Z,11Z,14Z)-2OH(5,6)); PC(18:0/20:3(8Z,11Z,14Z)-O(5,6)); PC(18:0/20:4(5E,8Z,12Z,14Z)-OH(11R)); PC(18:0/20:4(5Z,7E,11Z,14Z)-OH(9)); PC(18:0/20:4(5Z,8Z,10E,14Z)-OH(12S)); PC(18:0/20:4(5Z,8Z,11Z,13E)+=O(15)); PC(18:0/20:4(5Z,8Z,11Z,13E)-OH(15S)); PC(18:0/20:4(5Z,8Z,11Z,14Z)-OH(16R)); PC(18:0/20:4(5Z,8Z,11Z,14Z)-OH(17)); PC(18:0/20:4(5Z,8Z,11Z,14Z)-OH(18R)); PC(18:0/20:4(5Z,8Z,11Z,14Z)-OH(19S)); PC(18:0/20:4(5Z,8Z,11Z,14Z)-OH(20)); PC(18:0/20:4(6E,8Z,11Z,13E)-2OH(5S,15S)); PC(18:0/20:4(6E,8Z,11Z,14Z)+=O(5)); PC(18:0/20:4(6E,8Z,11Z,14Z)-OH(5S)); PC(18:0/20:4(6Z,8E,10E,14Z)-2OH(5S,12R)); PC(18:0/20:4(7E,9E,11Z,13E)-3OH(5S,6R,15S)); PC(18:0/20:4(8Z,11Z,14Z,17Z)-2OH(5S,6R)); PC(18:0/20:5(5Z,8Z,10E,14Z,17Z)-OH(12)); PC(18:0/20:5(5Z,8Z,11Z,14Z,16E)-OH(18)); PC(18:0/20:5(5Z,8Z,11Z,14Z,16E)-OH(18R)); PC(18:0/20:5(6E,8Z,11Z,14Z,17Z)-OH(5)); PC(18:0/20:5(7Z,9Z,11E,13E,17Z)-3OH(5,6,15)); PC(18:0/22:5(4Z,7Z,10Z,13Z,19Z)-O(16,17)); PC(18:0/22:6(4Z,7Z,10Z,12E,16Z,19Z)-OH(14)); PC(18:0/22:6(4Z,7Z,10Z,13E,15E,19Z)-OH(17)); PC(18:0/22:6(4Z,7Z,11E,13Z,15E,19Z)-2OH(10S,17)); PC(18:0/22:6(4Z,8Z,10Z,13Z,16Z,19Z)-OH(7)); PC(18:0/22:6(5Z,7Z,10Z,13Z,16Z,19Z)-OH(4)); PC(18:0/22:6(5Z,8E,10Z,13Z,15E,19Z)-2OH(7S, 17S)); PC(18:0/5-iso PGF2VI); PC(18:0/6 keto-PGF1alpha); PC(18:0/LTE4); PC(18:0/PGD1); PC(18:0/PGD2); PC(18:0/PGE1); PC(18:0/PGE2); PC(18:0/PGF1alpha); PC(18:0/PGF2alpha); PC(18:0/PGJ2); PC(18:0/TXB2); PC(18:1(11Z)/18:1(12Z)-2OH(9,10)); PC(18:1(11Z)/18:1(12Z)-O(9S,10R)); PC(18:1(11Z)/18:1(9Z)-O(12,13)); PC(18:1(11Z)/18:2(10E,12Z)+=O(9)); PC(18:1(11Z)/18:2(9Z,11E)+=O(13)); PC(18:1(11Z)/18:3(10,12,15)-OH(9)); PC(18:1(11Z)/18:3(9,11,15)-OH(13)); PC(18:1(11Z)/20:3(5Z,11Z,14Z)-O(8,9)); PC(18:1(11Z)/20:3(5Z,8Z,11Z)-O(14R,15S)); PC(18:1(11Z)/20:3(5Z,8Z,14Z)-O(11S,12R)); PC(18:1(11Z)/20:3(6,8,11)-OH(5)); PC(18:1(11Z)/20:3(8Z,11Z,14Z)-2OH(5,6)); PC(18:1(11Z)/20:3(8Z,11Z,14Z)-O(5,6)); PC(18:1(11Z)/20:4(5E,8Z,12Z,14Z)-OH(11R)); PC(18:1(11Z)/20:4(5Z,7E,11Z,14Z)-OH(9)); PC(18:1(11Z)/20:4(5Z,8Z,10E,14Z)-OH(12S)); PC(18:1(11Z)/20:4(5Z,8Z,11Z,13E)+=O(15)); PC(18:1(11Z)/20:4(5Z,8Z,11Z,13E)-OH(15S)); PC(18:1(11Z)/20:4(5Z,8Z,11Z,14Z)-OH(16R)); PC(18:1(11Z)/20:4(5Z,8Z,11Z,14Z)-OH(17)); PC(18:1(11Z)/20:4(5Z,8Z,11Z,14Z)-OH(18R)); PC(18:1(11Z)/20:4(5Z,8Z,11Z,14Z)-OH(19S)); PC(18:1(11Z)/20:4(5Z,8Z,11Z,14Z)-OH(20)); PC(18:1(11Z)/20:4(6E,8Z,11Z,13E)-2OH(5S,15S)); PC(18:1(11Z)/20:4(6E,8Z,11Z,14Z)+=O(5)); PC(18:1(11Z)/20:4(6E,8Z,11Z,14Z)-OH(5S)); PC(18:1(11Z)/20:4(6Z,8E,10E,14Z)-2OH(5S,12R)); PC(18:1(11Z)/20:4(7E,9E,11Z,13E)-3OH(5S,6R,15S)); PC(18:1(11Z)/20:4(8Z,11Z,14Z,17Z)-2OH(5S,6R)); PC(18:1(11Z)/20:5(5Z,8Z,10E,14Z,17Z)-OH(12)); PC(18:1(11Z)/20:5(5Z,8Z,11Z,14Z,16E)-OH(18)); PC(18:1(11Z)/20:5(5Z,8Z,11Z,14Z,16E)-OH(18R)); PC(18:1(11Z)/20:5(6E,8Z,11Z,14Z,17Z)-OH(5)); PC(18:1(11Z)/20:5(7Z,9Z,11E,13E,17Z)-3OH(5,6,15)); PC(18:1(11Z)/22:5(4Z,7Z,10Z,13Z,19Z)-O(16,17)); PC(18:1(11Z)/22:6(4Z,7Z,10Z,12E,16Z,19Z)-OH(14)); PC(18:1(11Z)/22:6(4Z,7Z,10Z,13E,15E,19Z)-OH(17)); PC(18:1(11Z)/22:6(4Z,7Z,11E,13Z,15E,19Z)-2OH(10S,17)); PC(18:1(11Z)/22:6(4Z,8Z,10Z,13Z,16Z,19Z)-OH(7)); PC(18:1(11Z)/22:6(5Z,7Z,10Z,13Z,16Z,19Z)-OH(4)); PC(18:1(11Z)/22:6(5Z,8E,10Z,13Z,15E,19Z)-2OH(7S, 17S)); PC(18:1(11Z)/5-iso PGF2VI); PC(18:1(11Z)/6 keto-PGF1alpha); PC(18:1(11Z)/LTE4); PC(18:1(11Z)/PGD1); PC(18:1(11Z)/PGD2); PC(18:1(11Z)/PGE1); PC(18:1(11Z)/PGE2); PC(18:1(11Z)/PGF1alpha); PC(18:1(11Z)/PGF2alpha); PC(18:1(11Z)/PGJ2); PC(18:1(11Z)/TXB2); PC(18:1(12Z)-2OH(9,10)/14:0); PC(18:1(12Z)-2OH(9,10)/14:1(9Z)); PC(18:1(12Z)-2OH(9,10)/15:0); PC(18:1(12Z)-2OH(9,10)/16:0); PC(18:1(12Z)-2OH(9,10)/16:1(9Z)); PC(18:1(12Z)-2OH(9,10)/17:0); PC(18:1(12Z)-2OH(9,10)/18:0); PC(18:1(12Z)-2OH(9,10)/18:1(11Z)); PC(18:1(12Z)-2OH(9,10)/18:1(9Z)); PC(18:1(12Z)-2OH(9,10)/18:2(9Z,12Z)); PC(18:1(12Z)-2OH(9,10)/18:3(6Z,9Z,12Z)); PC(18:1(12Z)-2OH(9,10)/18:3(9Z,12Z,15Z)); PC(18:1(12Z)-2OH(9,10)/18:4(6Z,9Z,12Z,15Z)); PC(18:1(12Z)-2OH(9,10)/20:0); PC(18:1(12Z)-2OH(9,10)/20:1(11Z)); PC(18:1(12Z)-2OH(9,10)/20:2(11Z,14Z)); PC(18:1(12Z)-2OH(9,10)/20:3(5Z,8Z,11Z)); PC(18:1(12Z)-2OH(9,10)/20:3(8Z,11Z,14Z)); PC(18:1(12Z)-2OH(9,10)/20:4(5Z,8Z,11Z,14Z)); PC(18:1(12Z)-2OH(9,10)/20:4(8Z,11Z,14Z,17Z)); PC(18:1(12Z)-2OH(9,10)/20:5(5Z,8Z,11Z,14Z,17Z)); PC(18:1(12Z)-2OH(9,10)/22:0); PC(18:1(12Z)-2OH(9,10)/22:1(13Z)); PC(18:1(12Z)-2OH(9,10)/22:2(13Z,16Z)); PC(18:1(12Z)-2OH(9,10)/22:3(10Z,13Z,16Z)); PC(18:1(12Z)-2OH(9,10)/22:4(7Z,10Z,13Z,16Z)); PC(18:1(12Z)-2OH(9,10)/22:5(4Z,7Z,10Z,13Z,16Z)); PC(18:1(12Z)-2OH(9,10)/22:5(7Z,10Z,13Z,16Z,19Z)); PC(18:1(12Z)-2OH(9,10)/22:6(4Z,7Z,10Z,13Z,16Z,19Z)); PC(18:1(12Z)-2OH(9,10)/24:0); PC(18:1(12Z)-2OH(9,10)/24:1(15Z)); PC(18:1(12Z)-2OH(9,10)/2:0); PC(18:1(12Z)-2OH(9,10)/DiMe(11,3)); PC(18:1(12Z)-2OH(9,10)/DiMe(11,5)); PC(18:1(12Z)-2OH(9,10)/DiMe(13,5)); PC(18:1(12Z)-2OH(9,10)/DiMe(9,3)); PC(18:1(12Z)-2OH(9,10)/DiMe(9,5)); PC(18:1(12Z)-2OH(9,10)/P-16:0); PC(18:1(12Z)-2OH(9,10)/P-18:0); PC(18:1(12Z)-2OH(9,10)/P-18:1(11Z)); PC(18:1(12Z)-2OH(9,10)/P-18:1(9Z)); PC(18:1(12Z)-O(9S,10R)/14:0); PC(18:1(12Z)-O(9S,10R)/14:1(9Z)); PC(18:1(12Z)-O(9S,10R)/15:0); PC(18:1(12Z)-O(9S,10R)/16:0); PC(18:1(12Z)-O(9S,10R)/16:1(9Z)); PC(18:1(12Z)-O(9S,10R)/17:0); PC(18:1(12Z)-O(9S,10R)/18:0); PC(18:1(12Z)-O(9S,10R)/18:1(11Z)); PC(18:1(12Z)-O(9S,10R)/18:1(9Z)); PC(18:1(12Z)-O(9S,10R)/18:2(9Z,12Z)); PC(18:1(12Z)-O(9S,10R)/18:3(6Z,9Z,12Z)); PC(18:1(12Z)-O(9S,10R)/18:3(9Z,12Z,15Z)); PC(18:1(12Z)-O(9S,10R)/18:4(6Z,9Z,12Z,15Z)); PC(18:1(12Z)-O(9S,10R)/20:0); PC(18:1(12Z)-O(9S,10R)/20:1(11Z)); PC(18:1(12Z)-O(9S,10R)/20:2(11Z,14Z)); PC(18:1(12Z)-O(9S,10R)/20:3(5Z,8Z,11Z)); PC(18:1(12Z)-O(9S,10R)/20:3(8Z,11Z,14Z)); PC(18:1(12Z)-O(9S,10R)/20:4(5Z,8Z,11Z,14Z)); PC(18:1(12Z)-O(9S,10R)/20:4(8Z,11Z,14Z,17Z)); PC(18:1(12Z)-O(9S,10R)/20:5(5Z,8Z,11Z,14Z,17Z)); PC(18:1(12Z)-O(9S,10R)/22:0); PC(18:1(12Z)-O(9S,10R)/22:1(13Z)); PC(18:1(12Z)-O(9S,10R)/22:2(13Z,16Z)); PC(18:1(12Z)-O(9S,10R)/22:3(10Z,13Z,16Z)); PC(18:1(12Z)-O(9S,10R)/22:4(7Z,10Z,13Z,16Z)); PC(18:1(12Z)-O(9S,10R)/22:5(4Z,7Z,10Z,13Z,16Z)); PC(18:1(12Z)-O(9S,10R)/22:5(7Z,10Z,13Z,16Z,19Z)); PC(18:1(12Z)-O(9S,10R)/22:6(4Z,7Z,10Z,13Z,16Z,19Z)); PC(18:1(12Z)-O(9S,10R)/24:0); PC(18:1(12Z)-O(9S,10R)/24:1(15Z)); PC(18:1(12Z)-O(9S,10R)/2:0); PC(18:1(12Z)-O(9S,10R)/DiMe(11,3)); PC(18:1(12Z)-O(9S,10R)/DiMe(11,5)); PC(18:1(12Z)-O(9S,10R)/DiMe(13,5)); PC(18:1(12Z)-O(9S,10R)/DiMe(9,3)); PC(18:1(12Z)-O(9S,10R)/DiMe(9,5)); PC(18:1(12Z)-O(9S,10R)/P-16:0); PC(18:1(12Z)-O(9S,10R)/P-18:0); PC(18:1(12Z)-O(9S,10R)/P-18:1(11Z)); PC(18:1(12Z)-O(9S,10R)/P-18:1(9Z)); PC(18:1(6Z)/0:0); PC(18:1(9Z)-O(12,13)/14:0); PC(18:1(9Z)-O(12,13)/14:1(9Z)); PC(18:1(9Z)-O(12,13)/15:0); PC(18:1(9Z)-O(12,13)/16:0); PC(18:1(9Z)-O(12,13)/16:1(9Z)); PC(18:1(9Z)-O(12,13)/17:0); PC(18:1(9Z)-O(12,13)/18:0); PC(18:1(9Z)-O(12,13)/18:1(11Z)); PC(18:1(9Z)-O(12,13)/18:1(9Z)); PC(18:1(9Z)-O(12,13)/18:2(9Z,12Z)); PC(18:1(9Z)-O(12,13)/18:3(6Z,9Z,12Z)); PC(18:1(9Z)-O(12,13)/18:3(9Z,12Z,15Z)); PC(18:1(9Z)-O(12,13)/18:4(6Z,9Z,12Z,15Z)); PC(18:1(9Z)-O(12,13)/20:0); PC(18:1(9Z)-O(12,13)/20:1(11Z)); PC(18:1(9Z)-O(12,13)/20:2(11Z,14Z)); PC(18:1(9Z)-O(12,13)/20:3(5Z,8Z,11Z)); PC(18:1(9Z)-O(12,13)/20:3(8Z,11Z,14Z)); PC(18:1(9Z)-O(12,13)/20:4(5Z,8Z,11Z,14Z)); PC(18:1(9Z)-O(12,13)/20:4(8Z,11Z,14Z,17Z)); PC(18:1(9Z)-O(12,13)/20:5(5Z,8Z,11Z,14Z,17Z)); PC(18:1(9Z)-O(12,13)/22:0); PC(18:1(9Z)-O(12,13)/22:1(13Z)); PC(18:1(9Z)-O(12,13)/22:2(13Z,16Z)); PC(18:1(9Z)-O(12,13)/22:3(10Z,13Z,16Z)); PC(18:1(9Z)-O(12,13)/22:4(7Z,10Z,13Z,16Z)); PC(18:1(9Z)-O(12,13)/22:5(4Z,7Z,10Z,13Z,16Z)); PC(18:1(9Z)-O(12,13)/22:5(7Z,10Z,13Z,16Z,19Z)); PC(18:1(9Z)-O(12,13)/22:6(4Z,7Z,10Z,13Z,16Z,19Z)); PC(18:1(9Z)-O(12,13)/24:0); PC(18:1(9Z)-O(12,13)/24:1(15Z)); PC(18:1(9Z)-O(12,13)/2:0); PC(18:1(9Z)-O(12,13)/DiMe(11,3)); PC(18:1(9Z)-O(12,13)/DiMe(11,5)); PC(18:1(9Z)-O(12,13)/DiMe(13,5)); PC(18:1(9Z)-O(12,13)/DiMe(9,3)); PC(18:1(9Z)-O(12,13)/DiMe(9,5)); PC(18:1(9Z)-O(12,13)/P-16:0); PC(18:1(9Z)-O(12,13)/P-18:0); PC(18:1(9Z)-O(12,13)/P-18:1(11Z)); PC(18:1(9Z)-O(12,13)/P-18:1(9Z)); PC(18:1(9Z)/17:0); PC(18:1(9Z)/18:1(12Z)-2OH(9,10)); PC(18:1(9Z)/18:1(12Z)-O(9S,10R)); PC(18:1(9Z)/18:1(9Z)-O(12,13)); PC(18:1(9Z)/18:2(10E,12Z)+=O(9)); PC(18:1(9Z)/18:2(6Z,9Z)); PC(18:1(9Z)/18:2(9Z,11E)+=O(13)); PC(18:1(9Z)/18:3(10,12,15)-OH(9)); PC(18:1(9Z)/18:3(9,11,15)-OH(13)); PC(18:1(9Z)/20:3(5Z,11Z,14Z)-O(8,9)); PC(18:1(9Z)/20:3(5Z,8Z,11Z)-O(14R,15S)); PC(18:1(9Z)/20:3(5Z,8Z,14Z)-O(11S,12R)); PC(18:1(9Z)/20:3(6,8,11)-OH(5)); PC(18:1(9Z)/20:3(8Z,11Z,14Z)-2OH(5,6)); PC(18:1(9Z)/20:3(8Z,11Z,14Z)-O(5,6)); PC(18:1(9Z)/20:4(5E,8Z,12Z,14Z)-OH(11R)); PC(18:1(9Z)/20:4(5Z,7E,11Z,14Z)-OH(9)); PC(18:1(9Z)/20:4(5Z,8Z,10E,14Z)-OH(12S)); PC(18:1(9Z)/20:4(5Z,8Z,11Z,13E)+=O(15)); PC(18:1(9Z)/20:4(5Z,8Z,11Z,13E)-OH(15S)); PC(18:1(9Z)/20:4(5Z,8Z,11Z,14Z)-OH(16R)); PC(18:1(9Z)/20:4(5Z,8Z,11Z,14Z)-OH(17)); PC(18:1(9Z)/20:4(5Z,8Z,11Z,14Z)-OH(18R)); PC(18:1(9Z)/20:4(5Z,8Z,11Z,14Z)-OH(19S)); PC(18:1(9Z)/20:4(5Z,8Z,11Z,14Z)-OH(20)); PC(18:1(9Z)/20:4(6E,8Z,11Z,13E)-2OH(5S,15S)); PC(18:1(9Z)/20:4(6E,8Z,11Z,14Z)+=O(5)); PC(18:1(9Z)/20:4(6E,8Z,11Z,14Z)-OH(5S)); PC(18:1(9Z)/20:4(6Z,8E,10E,14Z)-2OH(5S,12R)); PC(18:1(9Z)/20:4(7E,9E,11Z,13E)-3OH(5S,6R,15S)); PC(18:1(9Z)/20:4(8Z,11Z,14Z,17Z)-2OH(5S,6R)); PC(18:1(9Z)/20:5(5Z,8Z,10E,14Z,17Z)-OH(12)); PC(18:1(9Z)/20:5(5Z,8Z,11Z,14Z,16E)-OH(18)); PC(18:1(9Z)/20:5(5Z,8Z,11Z,14Z,16E)-OH(18R)); PC(18:1(9Z)/20:5(6E,8Z,11Z,14Z,17Z)-OH(5)); PC(18:1(9Z)/20:5(7Z,9Z,11E,13E,17Z)-3OH(5,6,15)); PC(18:1(9Z)/22:5(4Z,7Z,10Z,13Z,19Z)-O(16,17)); PC(18:1(9Z)/22:6(4Z,7Z,10Z,12E,16Z,19Z)-OH(14)); PC(18:1(9Z)/22:6(4Z,7Z,10Z,13E,15E,19Z)-OH(17)); PC(18:1(9Z)/22:6(4Z,7Z,11E,13Z,15E,19Z)-2OH(10S,17)); PC(18:1(9Z)/22:6(4Z,8Z,10Z,13Z,16Z,19Z)-OH(7)); PC(18:1(9Z)/22:6(5Z,7Z,10Z,13Z,16Z,19Z)-OH(4)); PC(18:1(9Z)/22:6(5Z,8E,10Z,13Z,15E,19Z)-2OH(7S, 17S)); PC(18:1(9Z)/5-iso PGF2VI); PC(18:1(9Z)/6 keto-PGF1alpha); PC(18:1(9Z)/LTE4); PC(18:1(9Z)/PGD1); PC(18:1(9Z)/PGD2); PC(18:1(9Z)/PGE1); PC(18:1(9Z)/PGE2); PC(18:1(9Z)/PGF1alpha); PC(18:1(9Z)/PGF2alpha); PC(18:1(9Z)/PGJ2); PC(18:1(9Z)/TXB2); PC(18:2(10E,12Z)+=O(9)/14:0); PC(18:2(10E,12Z)+=O(9)/14:1(9Z)); PC(18:2(10E,12Z)+=O(9)/15:0); PC(18:2(10E,12Z)+=O(9)/16:0); PC(18:2(10E,12Z)+=O(9)/16:1(9Z)); PC(18:2(10E,12Z)+=O(9)/17:0); PC(18:2(10E,12Z)+=O(9)/18:0); PC(18:2(10E,12Z)+=O(9)/18:1(11Z)); PC(18:2(10E,12Z)+=O(9)/18:1(9Z)); PC(18:2(10E,12Z)+=O(9)/18:2(9Z,12Z)); PC(18:2(10E,12Z)+=O(9)/18:3(6Z,9Z,12Z)); PC(18:2(10E,12Z)+=O(9)/18:3(9Z,12Z,15Z)); PC(18:2(10E,12Z)+=O(9)/18:4(6Z,9Z,12Z,15Z)); PC(18:2(10E,12Z)+=O(9)/20:0); PC(18:2(10E,12Z)+=O(9)/20:1(11Z)); PC(18:2(10E,12Z)+=O(9)/20:2(11Z,14Z)); PC(18:2(10E,12Z)+=O(9)/20:3(5Z,8Z,11Z)); PC(18:2(10E,12Z)+=O(9)/20:3(8Z,11Z,14Z)); PC(18:2(10E,12Z)+=O(9)/20:4(5Z,8Z,11Z,14Z)); PC(18:2(10E,12Z)+=O(9)/20:4(8Z,11Z,14Z,17Z)); PC(18:2(10E,12Z)+=O(9)/20:5(5Z,8Z,11Z,14Z,17Z)); PC(18:2(10E,12Z)+=O(9)/22:0); PC(18:2(10E,12Z)+=O(9)/22:1(13Z)); PC(18:2(10E,12Z)+=O(9)/22:2(13Z,16Z)); PC(18:2(10E,12Z)+=O(9)/22:3(10Z,13Z,16Z)); PC(18:2(10E,12Z)+=O(9)/22:4(7Z,10Z,13Z,16Z)); PC(18:2(10E,12Z)+=O(9)/22:5(4Z,7Z,10Z,13Z,16Z)); PC(18:2(10E,12Z)+=O(9)/22:5(7Z,10Z,13Z,16Z,19Z)); PC(18:2(10E,12Z)+=O(9)/22:6(4Z,7Z,10Z,13Z,16Z,19Z)); PC(18:2(10E,12Z)+=O(9)/24:0); PC(18:2(10E,12Z)+=O(9)/24:1(15Z)); PC(18:2(10E,12Z)+=O(9)/2:0); PC(18:2(10E,12Z)+=O(9)/DiMe(11,3)); PC(18:2(10E,12Z)+=O(9)/DiMe(11,5)); PC(18:2(10E,12Z)+=O(9)/DiMe(13,5)); PC(18:2(10E,12Z)+=O(9)/DiMe(9,3)); PC(18:2(10E,12Z)+=O(9)/DiMe(9,5)); PC(18:2(10E,12Z)+=O(9)/P-16:0); PC(18:2(10E,12Z)+=O(9)/P-18:0); PC(18:2(10E,12Z)+=O(9)/P-18:1(11Z)); PC(18:2(10E,12Z)+=O(9)/P-18:1(9Z)); PC(18:2(9Z,11E)+=O(13)/14:0); PC(18:2(9Z,11E)+=O(13)/14:1(9Z)); PC(18:2(9Z,11E)+=O(13)/15:0); PC(18:2(9Z,11E)+=O(13)/16:0); PC(18:2(9Z,11E)+=O(13)/16:1(9Z)); PC(18:2(9Z,11E)+=O(13)/17:0); PC(18:2(9Z,11E)+=O(13)/18:0); PC(18:2(9Z,11E)+=O(13)/18:1(11Z)); PC(18:2(9Z,11E)+=O(13)/18:1(9Z)); PC(18:2(9Z,11E)+=O(13)/18:2(9Z,12Z)); PC(18:2(9Z,11E)+=O(13)/18:3(6Z,9Z,12Z)); PC(18:2(9Z,11E)+=O(13)/18:3(9Z,12Z,15Z)); PC(18:2(9Z,11E)+=O(13)/18:4(6Z,9Z,12Z,15Z)); PC(18:2(9Z,11E)+=O(13)/20:0); PC(18:2(9Z,11E)+=O(13)/20:1(11Z)); PC(18:2(9Z,11E)+=O(13)/20:2(11Z,14Z)); PC(18:2(9Z,11E)+=O(13)/20:3(5Z,8Z,11Z)); PC(18:2(9Z,11E)+=O(13)/20:3(8Z,11Z,14Z)); PC(18:2(9Z,11E)+=O(13)/20:4(5Z,8Z,11Z,14Z)); PC(18:2(9Z,11E)+=O(13)/20:4(8Z,11Z,14Z,17Z)); PC(18:2(9Z,11E)+=O(13)/20:5(5Z,8Z,11Z,14Z,17Z)); PC(18:2(9Z,11E)+=O(13)/22:0); PC(18:2(9Z,11E)+=O(13)/22:1(13Z)); PC(18:2(9Z,11E)+=O(13)/22:2(13Z,16Z)); PC(18:2(9Z,11E)+=O(13)/22:3(10Z,13Z,16Z)); PC(18:2(9Z,11E)+=O(13)/22:4(7Z,10Z,13Z,16Z)); PC(18:2(9Z,11E)+=O(13)/22:5(4Z,7Z,10Z,13Z,16Z)); PC(18:2(9Z,11E)+=O(13)/22:5(7Z,10Z,13Z,16Z,19Z)); PC(18:2(9Z,11E)+=O(13)/22:6(4Z,7Z,10Z,13Z,16Z,19Z)); PC(18:2(9Z,11E)+=O(13)/24:0); PC(18:2(9Z,11E)+=O(13)/24:1(15Z)); PC(18:2(9Z,11E)+=O(13)/2:0); PC(18:2(9Z,11E)+=O(13)/DiMe(11,3)); PC(18:2(9Z,11E)+=O(13)/DiMe(11,5)); PC(18:2(9Z,11E)+=O(13)/DiMe(13,5)); PC(18:2(9Z,11E)+=O(13)/DiMe(9,3)); PC(18:2(9Z,11E)+=O(13)/DiMe(9,5)); PC(18:2(9Z,11E)+=O(13)/P-16:0); PC(18:2(9Z,11E)+=O(13)/P-18:0); PC(18:2(9Z,11E)+=O(13)/P-18:1(11Z)); PC(18:2(9Z,11E)+=O(13)/P-18:1(9Z)); PC(18:2(9Z,12Z)/17:0); PC(18:2(9Z,12Z)/18:1(12Z)-2OH(9,10))